AGORA2 Bacillus cereus Rock4 18: Sulfur metabolism
Organism: Bacillus cereus Rock4 18
12 reactions and 27 genes.

reaction | equation | compartment | EC | gene rule | PMID
S-Alkyl-L-cysteine S-oxide alkyl-sulfenate-lyase | S-Alkyl-L-cysteine S-oxide ⇌ 2-aminoacrylic acid + Alkyl sulfenate | cytosol | - | BCERE0024_RS22845 or WP_001201921.1 or WP_001175856.1 or WP_000122268.1 or BCERE0024_RS19720 | -
Adenosine phosphosulfate reductase (Menaquinol) | Menaquinol 8 + Phosphoadenosine phosphosulfate → 2 proton + Menaquinone 8 + adenosine 3,5-bismonophosphate(4-) + Sulfite | cytosol | 1.8.4.8 | 526988.3.1645_12.peg | -
Sulfite reductase (ferredoxin) | 3 Oxidized ferredoxin + 3 Water + Hydrogen sulfide ⇌ 3 Reduced ferredoxin + 2 proton + Sulfite | cytosol | 1.8.7.1 | BCERE0024_RS06170 | -
sulfite reductase (NADPH2) | 5 proton + 3 Nicotinamide adenine dinucleotide phosphate - reduced + Sulfite → 3 Water + Hydrogen sulfide + 3 Nicotinamide adenine dinucleotide phosphate | cytosol | 1.8.1.2 | 526988.3.5162_15.peg | -
Thiosulfate thiol sulfurtransferase | 2 Reduced glutathione + thiosulfate(2-) ⇌ Oxidized glutathione + Hydrogen sulfide + Sulfite | cytosol | - | BCERE0024_RS20960 or WP_000439899.1 or WP_001020759.1 or BCERE0024_RS20410 or WP_000973767.1 | -
thiol-containing-reductant:hydroperoxide oxidoreductase | 2 Aryl thiol + Hydroperoxide ⇌ Water + alcohol + Oxidized thiol-containing reductant (R-S-S-R) | cytosol | - | WP_000633719.1 or WP_000924420.1 | -
2-mercaptoethanesulfonate,acetoacetate:NADP+ oxidoreductase | Acetoacetate + Coenzyme M + Nicotinamide adenine dinucleotide phosphate ⇌ Carbon dioxide + Nicotinamide adenine dinucleotide phosphate - reduced + 2-(2-Oxopropylthio)ethanesulfonate | cytosol | - | WP_001288066.1 | -
S-Methyl-3-phospho-1-thio-D-glycerate phosphohydrolase | Water + S-Methyl-3-phospho-1-thio-D-glycerate ⇌ proton + S-Methyl-1-thio-D-glycerate + hydrogenphosphate | cytosol | - | BCERE0024_RS13715 or BCERE0024_RS09610 or WP_001024223.1 | -
Sulfoacetaldehyde acetyltransferase | hydrogenphosphate + Sulfoacetaldehyde → Acetyl phosphate + proton + Sulfite | cytosol | 2.3.3.15 | BCERE0024_RS10260 | -
FMN-dependent monooxygenase taurine | Reduced FMN + O2 + Taurine → Aminoacetaldehyde + FMN + Water + proton + Sulfite | cytosol | - | BCERE0024_RS13280 or WP_000404867.1 | -
AMP,sulfite:thioredoxin-disulfide oxidoreductase(adenosine-5-phosphosulfate-forming) | Water + Phosphoadenosine phosphosulfate + Reduced thioredoxin → AMP + 2 proton + hydrogenphosphate + Sulfite + Oxidized thioredoxin | cytosol | 1.8.4.10 | BCERE0024_RS06185 and BCERE0024_RS06185 | -
Thioredoxin reductase (EC 1.8.1.9) | proton + Nicotinamide adenine dinucleotide phosphate - reduced + Oxidized thioredoxin ⇌ Nicotinamide adenine dinucleotide phosphate + Reduced thioredoxin | cytosol | 1.8.1.9 | BCERE0024_RS22945 or BCERE0024_RS01525 or BCERE0024_RS23735 or BCERE0024_RS07890 | -